Histidine metabolism in Macromonas bipunctata
Subsystem of 183670.0 (lanl/friendlyNets), a genome-scale metabolic model of Macromonas bipunctata. It holds 10 reactions and 10 genes.
The model file names no subsystems; reactions are grouped by the subsystem or pathway that their identifiers have in BiGG, VMH, KEGG or MetaCyc, so a group may be only a fragment of its pathway.

1. 5-Amino-2-oxopentanoate:2-oxoglutarate aminotransferase, EC 2.6.1.9
   L-histidinol-phosphate + 2-Oxoglutarate ⇌ imidazole acetol-phosphate + L-Glutamate  (cytosol)
   Genes: WP_101103206.1

2. 1-(5-phospho-D-ribosyl)-ATP:diphosphate phospho-alpha-D-ribosyl-transferase, EC 2.4.2.17
   ATP + PRPP → Phosphoribosyl-ATP + PPi + H+  (cytosol)
   Genes: WP_101101912.1 or WP_240592830.1

3. Phosphoribosyl-ATP pyrophosphohydrolase, EC 3.6.1.31
   H2O + Phosphoribosyl-ATP → PPi + 2 H+ + Phosphoribosyl-AMP  (cytosol)
   Genes: WP_101103199.1

4. 1-(5-phospho-D-ribosyl)-AMP 1,6-hydrolase, EC 3.5.4.19
   Phosphoribosyl-AMP + H2O ⇌ phosphoribosylformiminoaicar-phosphate  (cytosol)
   Genes: WP_101103200.1

5. N-(5'-Phospho-D-ribosylformimino)-5-amino-1- (5''-phospho-D-ribosyl)-4-imidazolecarboxamide ketol-isomerase, EC 5.3.1.16
   H+ + phosphoribosylformiminoaicar-phosphate ⇌ phosphoribulosylformimino-AICAR-phosphate  (cytosol)
   Genes: WP_101103203.1

6. Imidazole-glycerol-3-phosphate synthase, EC 2.4.2.-, 4.1.3.-, 4.3.2.10
   L-Glutamine + phosphoribulosylformimino-AICAR-phosphate → D-erythro-imidazol-glycerol-phosphate + L-Glutamate + 2 H+ + AICAR  (cytosol)
   Genes: WP_101103204.1 or WP_101103201.1

7. D-erythro-1-(Imidazol-4-yl)glycerol 3-phosphate hydro-lyase, EC 4.2.1.19
   D-erythro-imidazol-glycerol-phosphate → H2O + imidazole acetol-phosphate  (cytosol)
   Genes: WP_101103205.1

8. L-Histidinol-phosphate phosphohydrolase, EC 3.1.3.15
   H2O + L-histidinol-phosphate → Phosphate + L-Histidinol  (cytosol)

9. L-Histidinol:NAD+ oxidoreductase, EC 1.1.1.23
   L-Histidinol + NAD ⇌ L-Histidinal + NADH + H+  (cytosol)
   Genes: WP_101103208.1

10. L-Histidinal:NAD+ oxidoreductase, EC 1.1.1.23
   H2O + NAD + L-Histidinal → L-Histidine + NADH + 2 H+  (cytosol)
   Genes: WP_101103208.1

Genes: WP_101103206.1, WP_101101912.1, WP_240592830.1, WP_101103208.1, WP_101103200.1, WP_101103203.1, WP_101103204.1, WP_101103201.1, WP_101103199.1, WP_101103205.1